One subsystem of EMBL GEMs Actinomyces timonensis DSM 23838 7400942, a genome-scale metabolic model of Actinomyces timonensis DSM 23838 7400942: 3 reactions and 2 genes.
The model file names no subsystems; reactions are grouped by the subsystem or pathway that their identifiers have in BiGG, VMH, KEGG or MetaCyc, so a group may be only a fragment of its pathway.

- FMN + H+ + NADPH → NADP+ + Flavin mononucleotide reduced in the cytosol. FMN reductase  NADPH dependent, encoded by WP_017177547.1.
- 2 H+ [cytosol] + 0.5 O2 [cytosol] + Menaquinol 7 [cytosol] → H2O [cytosol] + 2 H+ [extracellular space] + Menaquinone 7 [cytosol]. Menaquinol oxidase  71 protons, no gene assigned.
- H+ + NADH + Menaquinone 7 → NAD+ + Menaquinol 7 in the cytosol. NADH dehydrogenase  Menaquinone 7  no proton, encoded by WP_017178501.1.

Genes: WP_017177547.1, WP_017178501.1

Subsystem: Membrane bioenergetics